Cardiolipin Biosynthesis CL(20:3(11Z,14Z,17Z)/20:5(5Z,8Z,11Z,14Z,17Z)/16:0/22:5(7Z,10Z,13Z,16Z,19Z)) (SMP0337623)

Organism: Mus musculus
Category: Metabolite Pathway / Metabolic

Summary
Cardiolipin (CL) is an important component of the inner mitochondrial membrane where it constitutes about 20% of the total lipid composition. It is essential for the optimal function of numerous enzymes that are involved in mitochondrial energy metabolism (Wikipedia). Cardiolipin biosynthesis occurs mainly in the mitochondria, but there also exists an alternative synthesis route for CDP-diacylglycerol that takes place in the endoplasmic reticulum. This second route may supplement this pathway. All membrane-localized enzymes are coloured dark green in the image. First, dihydroxyacetone phosphate (or glycerone phosphate) from glycolysis is used by the cytosolic enzyme glycerol-3-phosphate dehydrogenase [NAD(+)] to synthesize sn-glycerol 3-phosphate. Second, the mitochondrial outer membrane enzyme glycerol-3-phosphate acyltransferase esterifies an acyl-group to the sn-1 position of sn-glycerol 3-phosphate to form 1-acyl-sn-glycerol 3-phosphate (lysophosphatidic acid or LPA). Third, the enzyme 1-acyl-sn-glycerol-3-phosphate acyltransferase converts LPA into phosphatidic acid (PA or 1,2-diacyl-sn-glycerol 3-phosphate) by esterifying an acyl-group to the sn-2 position of the glycerol backbone. PA is then transferred to the inner mitochondrial membrane to continue cardiolipin synthesis. Fourth, magnesium-dependent phosphatidate cytidylyltransferase catalyzes the conversion of PA into CDP-diacylglycerol. Fifth, CDP-diacylglycerol--glycerol-3-phosphate 3-phosphatidyltransferase synthesizes phosphatidylglycerophosphate (PGP). Sixth, phosphatidylglycerophosphatase and protein-tyrosine phosphatase dephosphorylates PGP to form phosphatidylglycerol (PG). Last, cardiolipin synthase catalyzes the synthesis of cardiolipin by transferring a phosphatidyl group from a second CDP-diacylglycerol to PG. It requires a divalent metal cation cofactor.

References
PMID 3027100, PMID 3755721, PMID 3015943, PMID 1721057, PMID 16682971, PMID 16141072